Path2Models BMID000000142156: Polycyclic aromatic hydrocarbon degradation
Organism: Salmonella paratyphi B (strain ATCC BAA-1250 / SPB7)
2 reactions and 2 genes.
The model assigns no subsystems; reactions are grouped by the KEGG pathway of their KEGG reaction, so a group may be only a fragment of its pathway. Arrows are two-way because the pipeline did not curate directions.

1. salicylate,NADH:oxygen oxidoreductase (1-hydroxylating, decarboxylating) (MNXR7212_i), EC 1.14.13.1
   2 H(+) + NADH(2-) + salicylate + dioxygen ⇌ CO(2) + catechol + H2O + NAD(+)  (intracellular)
   Genes: SPAB_00841 or MetaCyc_GH9O_839_MONOMER

2. 1-hydroxy-2-naphthoate,NADH:oxygen oxidoreductase (2-hydroxylating, decarboxylating) (MNXR16236_i), EC 1.14.13.1, 1.14.13.135
   2 H(+) + NADH(2-) + 1-hydroxy-2-naphthoate + dioxygen ⇌ CO(2) + H2O + NAD(+) + naphthalene-1,2-diol  (intracellular)
   Genes: SPAB_00841